AGORA2 Escherichia coli 4 1 47FAA: Glycolysis/gluconeogenesis
Organism: Escherichia coli 4 1 47FAA
32 reactions and 45 genes.

1. 6-phospho-beta-glucosidase (6PHBG), EC 3.2.1.86
   H2O + Salicin 6-phosphate => 2-(Hydroxymethyl)phenol + D-Glucose 6-phosphate  (cytosol)
   Genes: HMPREF0986_01426
   MetaNetX MNXR68225

2. alpha-D-Glucose 6-phosphate ketol-isomerase (G6PI), EC 5.3.1.9
   D-Glucose 6-phosphate <=> beta-D-glucose 6-phosphate  (cytosol)
   Genes: HMPREF0986_01048
   MetaNetX MNXR69084

3. beta-D-Glucose 6-phosphate ketol-isomerase (G6PI3), EC 5.3.1.9
   beta-D-glucose 6-phosphate <=> D-Fructose 6-phosphate  (cytosol)
   Genes: HMPREF0986_01048
   MetaNetX MNXR82946

4. Phosphofructokinase (PFK), EC 2.7.1.11
   ATP + D-Fructose 6-phosphate => ADP + D-Fructose 1,6-bisphosphate + H+  (cytosol)
   Genes: 1127356.4.2607_23.peg or 1127356.4.4492_22.peg
   MetaNetX MNXR102507

5. Fructose-Bisphosphate Aldolase (FBA), EC 4.1.2.13
   D-Fructose 1,6-bisphosphate <=> Dihydroxyacetone phosphate + Glyceraldehyde 3-phosphate  (cytosol)
   Genes: 1127356.4.1511_5.peg or 1127356.4.3485_5.peg or 1127356.4.3580_4.peg
   Rhea 14732; KEGG R01068; MetaNetX MNXR99459

6. Triose-Phosphate Isomerase (TPI), EC 5.3.1.1
   Dihydroxyacetone phosphate <=> Glyceraldehyde 3-phosphate  (cytosol)
   Genes: 1127356.4.4489_45.peg
   KEGG R01015; MetaNetX MNXR104918

7. Glyceraldehyde-3-Phosphate Dehydrogenase (GAPD), EC 1.2.1.12, 1.2.1.59
   Glyceraldehyde 3-phosphate + NAD+ + phosphate <=> 3-Phospho-D-glyceroyl phosphate + H+ + NADH  (cytosol)
   Genes: 1127356.4.4079_11.peg or 1127356.4.4080_11.peg
   Rhea 10303; KEGG R01061; MetaNetX MNXR100040

8. Acylphosphatase (ACYP), EC 3.6.1.7
   3-Phospho-D-glyceroyl phosphate + H2O => 3-Phospho-D-glycerate + H+ + phosphate  (cytosol)
   Genes: HMPREF0986_01722
   KEGG R01515; MetaNetX MNXR95410

9. Phosphoglycerate Kinase (PGK), EC 2.7.2.3
   3-Phospho-D-glycerate + ATP <=> 3-Phospho-D-glyceroyl phosphate + ADP  (cytosol)
   Genes: 1127356.4.1512_30.peg
   Rhea 14804; KEGG R01512; MetaNetX MNXR102538

10. Phosphoglycerate Mutase (PGM), EC 5.4.2.1, 5.4.2.11, 5.4.2.12
   D-Glycerate 2-phosphate <=> 3-Phospho-D-glycerate  (cytosol)
   Genes: 1127356.4.2779_33.peg or 1127356.4.562_33.peg
   Rhea 15904; KEGG R01518; MetaNetX MNXR102547

11. Fructose-Bisphosphatase (FBP), EC 3.1.3.11
   D-Fructose 1,6-bisphosphate + H2O => D-Fructose 6-phosphate + phosphate  (cytosol)
   Genes: 1127356.4.1521_10.peg or 1127356.4.4483_10.peg or 1127356.4.767_8.peg
   MetaNetX MNXR99465

12. Glucose-6-Phosphate Isomerase (PGI), EC 5.3.1.9
   D-Glucose 6-phosphate <=> D-Fructose 6-phosphate  (cytosol)
   Genes: 1127356.4.1098_27.peg or 1127356.4.1189_27.peg
   MetaNetX MNXR102535

13. Phosphoglucomutase (PGMT), EC 5.4.2.2, 5.4.2.5, 5.4.2.8
   D-Glucose 1-phosphate <=> D-Glucose 6-phosphate  (cytosol)
   Genes: HMPREF0986_00462
   KEGG R08639; MetaNetX MNXR102548

14. Salicin 6 phosphate glucohydrolase (6PHBG2), EC 3.2.1.86
   H2O + Salicin 6-phosphate => 2-(Hydroxymethyl)phenol + beta-D-glucose 6-phosphate  (cytosol)
   Genes: HMPREF0986_01213 or HMPREF0986_01426
   MetaNetX MNXR54928

15. Arbutin 6-phosphate glucohydrolase (AB6PGH), EC 3.2.1.86
   Arbutin 6-phosphate + H2O => D-Glucose 6-phosphate + Hydroquinone  (cytosol)
   Genes: HMPREF0986_01426
   MetaNetX MNXR80352

16. Arbutin 6-phosphate glucohydrolase (AB6PGH2), EC 3.2.1.86
   Arbutin 6-phosphate + H2O => beta-D-glucose 6-phosphate + Hydroquinone  (cytosol)
   Genes: HMPREF0986_01213 or HMPREF0986_01426
   MetaNetX MNXR79708

17. Acetyl Coenzyme A Synthetase (ACS), EC 6.2.1.1
   Acetate + ATP + CoA => Acetyl-CoA + AMP + Diphosphate  (cytosol)
   Genes: HMPREF0986_01004
   Rhea 23179; KEGG R00235; MetaNetX MNXR95413

18. pyruvate dehydrogenase (dihydrolipoamide) reversible (PDHbr), EC 2.3.1.12
   S-Acetyldihydrolipoamide + CoA <=> Acetyl-CoA + dihydrolipoamide  (cytosol)
   Genes: HMPREF0986_02782
   MetaNetX MNXR55828

19. pyruvate dehydrogenase (dihydrolipoamide dehydrogenase) (PDHc), EC 1.8.1.4
   dihydrolipoamide + NAD+ => H+ + lipoamide + NADH  (cytosol)
   Genes: HMPREF0986_02783 or HMPREF0986_02783 or HMPREF0986_00068
   MetaNetX MNXR55548

20. alcohol dehydrogenase (ethanol) (ALCD2x), EC 1.1.1.1, 1.1.1.71
   Ethanol + NAD+ <=> Acetaldehyde + H+ + NADH  (cytosol)
   Genes: HMPREF0986_00093 or HMPREF0986_04391 or HMPREF0986_04206 or HMPREF0986_00092 or HMPREF0986_04080 or HMPREF0986_05111 or HMPREF0986_00689
   Rhea 25293; KEGG R00754; MetaNetX MNXR95725

21. 6-phospho-beta-glucosidase (BGLA1), EC 3.2.1.86
   6-Phospho-beta-D-glucosyl-(1,4)-D-glucose + H2O => D-Glucose 6-phosphate + D-glucose  (cytosol)
   Genes: HMPREF0986_01426
   MetaNetX MNXR93692

22. aldose 1-epimerase (glucose), reversible (GALM1r), EC 5.1.3.3
   beta D-glucose <=> D-glucose  (cytosol)
   Genes: HMPREF0986_04388 or HMPREF0986_00530
   MetaNetX MNXR93728

23. Hexokinase (D-Glucose:ATP) (HEX1), EC 2.7.1.1, 2.7.1.2
   ATP + D-glucose => ADP + D-Glucose 6-phosphate + H+  (cytosol)
   Genes: HMPREF0986_02924 or HMPREF0986_02923
   Rhea 17828; KEGG R00299; MetaNetX MNXR100612

24. Enolase (ENO), EC 4.2.1.11
   D-Glycerate 2-phosphate <=> H2O + Phosphoenolpyruvate  (cytosol)
   Genes: 1127356.4.1339_3.peg
   Rhea 10167; KEGG R00658; MetaNetX MNXR97932

25. Pyruvate Kinase (PYK), EC 2.7.1.40
   ADP + H+ + Phosphoenolpyruvate => ATP + Pyruvate  (cytosol)
   Genes: 1127356.4.2552_36.peg or 1127356.4.4878_36.peg
   Rhea 18160; KEGG R00200; MetaNetX MNXR103371

26. L-Lactate Dehydrogenase (LDH_L), EC 1.1.1.27
   L-lactate + NAD+ <=> H+ + NADH + Pyruvate  (cytosol)
   Genes: HMPREF0986_04221
   Rhea 23447; KEGG R00703; MetaNetX MNXR101040

27. phosphoenolpyruvate synthase (PPS), EC 2.7.9.2
   ATP + H2O + Pyruvate => AMP + 2 H+ + Phosphoenolpyruvate + phosphate  (cytosol)
   Genes: HMPREF0986_02474
   MetaNetX MNXR4414

28. fructose-1-phosphate kinase (FRUK), EC 2.7.1.56
   ATP + D-Fructose 1-phosphate => ADP + D-Fructose 1,6-bisphosphate + H+  (cytosol)
   Genes: HMPREF0986_03873 and unknown gene
   MetaNetX MNXR2301

29. Glucose-1-phosphatase, irreversible (G1PPi)
   D-Glucose 1-phosphate + H2O => D-glucose + phosphate  (cytosol)
   Genes: HMPREF0986_01695

30. glucose-1-phosphate adenylyltransferase (GLGC), EC 2.7.7.27
   ATP + D-Glucose 1-phosphate + H+ => ADP alpha-D-glucoside(2-) + Diphosphate  (cytosol)
   Genes: HMPREF0986_03276 and unknown gene
   MetaNetX MNXR33815

31. ATPD-glucose 6-phosphotransferase (HEXb), EC 2.7.1.1
   ATP + beta D-glucose => ADP + beta-D-glucose 6-phosphate + H+  (cytosol)
   Genes: HMPREF0986_02923 or HMPREF0986_02924
   MetaNetX MNXR5673

32. Phosphofructokinase (PFK_2), EC 2.7.1.11
   ATP + D-Tagatose 6-phosphate => ADP + H+ + D-Tagatose 1,6-biphosphate  (cytosol)
   Genes: (HMPREF0986_03873 and unknown gene) or HMPREF0986_04346
   MetaNetX MNXR4173